One subsystem of Path2Models BMID000000142334, a genome-scale metabolic model of Shigella flexneri serotype X (strain 2002017): 4 reactions and 5 genes.
The model assigns no subsystems; reactions are grouped by the KEGG pathway of their KEGG reaction, so a group may be only a fragment of its pathway. Arrows are two-way because the pipeline did not curate directions.

1. dienelactone hydrolase, EC 3.1.1.45
   H2O + 3-Chloro-2-methyldienelactone <=> H(+) + 3-chloro-2-methyl-maleylacetate  (intracellular)
   Genes: SFxv_3342 or SFxv_4260

2. dienelactone hydrolase, EC 3.1.1.-, 3.1.1.45
   H2O + 2-chloro-5-methyl-dienelactone <=> H(+) + 2-chloro-5-methyl-maleylacetate  (intracellular)
   Genes: SFxv_3342 or SFxv_4260

3. Toluene,NADPH:oxogen oxidoreductase (3-hydroxylating), EC 1.14.13.-
   H2O + 3-phenylphenol + NADP(+) <=> H(+) + dioxygen + NADPH + toluene  (intracellular)
   Genes: SFxv_0616

4. toluene,NADH:oxygen oxidoreductase (1,2-hydroxylating), EC 1.14.12.11
   H(+) + NADH(2-) + dioxygen + toluene <=> toluene-cis-1,2-dihydrodiol + NAD(+)  (intracellular)
   Genes: SFxv_2843 or SFxv_2845

Genes: SFxv_2843, SFxv_2845, SFxv_3342, SFxv_4260, SFxv_0616

Subsystem: Toluene degradation